# Cardiolipin Biosynthesis CL(18:1(9Z)/18:2(9Z,12Z)/20:5(5Z,8Z,11Z,14Z,17Z)/20:5(5Z,8Z,11Z,14Z,17Z)) (SMP0653324)

Organism: Rattus norvegicus
Category: Metabolite Pathway / Metabolic

## Description
Cardiolipin (CL) is an important component of the inner mitochondrial membrane where it constitutes about 20% of the total lipid composition. It is essential for the optimal function of numerous enzymes that are involved in mitochondrial energy metabolism (Wikipedia). Cardiolipin biosynthesis occurs mainly in the mitochondria, but there also exists an alternative synthesis route for CDP-diacylglycerol that takes place in the endoplasmic reticulum. This second route may supplement this pathway. All membrane-localized enzymes are coloured dark green in the image. First, dihydroxyacetone phosphate (or glycerone phosphate) from glycolysis is used by the cytosolic enzyme glycerol-3-phosphate dehydrogenase [NAD(+)] to synthesize sn-glycerol 3-phosphate. Second, the mitochondrial outer membrane enzyme glycerol-3-phosphate acyltransferase esterifies an acyl-group to the sn-1 position of sn-glycerol 3-phosphate to form 1-acyl-sn-glycerol 3-phosphate (lysophosphatidic acid or LPA). Third, the enzyme 1-acyl-sn-glycerol-3-phosphate acyltransferase converts LPA into phosphatidic acid (PA or 1,2-diacyl-sn-glycerol 3-phosphate) by esterifying an acyl-group to the sn-2 position of the glycerol backbone. PA is then transferred to the inner mitochondrial membrane to continue cardiolipin synthesis. Fourth, magnesium-dependent phosphatidate cytidylyltransferase catalyzes the conversion of PA into CDP-diacylglycerol. Fifth, CDP-diacylglycerol--glycerol-3-phosphate 3-phosphatidyltransferase synthesizes phosphatidylglycerophosphate (PGP). Sixth, phosphatidylglycerophosphatase and protein-tyrosine phosphatase dephosphorylates PGP to form phosphatidylglycerol (PG). Last, cardiolipin synthase catalyzes the synthesis of cardiolipin by transferring a phosphatidyl group from a second CDP-diacylglycerol to PG. It requires a divalent metal cation cofactor.

## References
PMID 15057822, PMID 22673903, PMID 15489334, PMID 15632090